One subsystem of Generated by homology with MetaCyc database (JunGeng/Microbiota-D3), a genome-scale metabolic model of Ruminococcus bromii: 4 reactions and 7 genes.

1. butanol dehydrogenase;butyraldehyde reductase
   butan-1-ol + NAD+ <-> butan-1-al + NADH + H+  (system)
   Genes: WP_092978305.1 or WP_092978377.1

2. butanal reductase;butanal reducatase;butanol dehydrogenase, EC 1.1.1.2
   butan-1-ol + NADP+ <-> butan-1-al + NADPH + H+  (system)
   Genes: WP_092977670.1

3. butanal dehydrogenase, EC 1.2.1.57
   butan-1-al + coenzyme A + NAD(P)+ <-> butanoyl-CoA + NADH-P-OR-NOP + H+  (system)
   Genes: WP_092978305.1

4. pyruvate synthase;pyruvate:ferredoxin oxidoreductase;pyruvate ferredoxin oxidoreductase;pyruvate-ferredoxin oxidoreductase, EC 1.2.7.1
   coenzyme A + 2 Oxidized-ferredoxins + pyruvate <-> acetyl-CoA + CO2 + H+ + 2 Reduced-ferredoxins  (system)
   Genes: WP_092978022.1 or WP_092978026.1 or WP_092978028.1 or WP_092978996.1

Subsystem: pyruvate fermentation to butanol I